One subsystem of Model Exported from COBRA Toolbox (emilpaulitz/PCM), a genome-scale metabolic model of Arabidopsis thaliana: 14 reactions and 21 genes.

reaction | equation | compartment | EC | gene rule | PMID
L-arogenate:NADP+ oxidoreductase | NADP+ + Arogenate => NADPH + CO2, carbon dioxide + L-Tyrosine | chloroplast | 1.3.1.78 | LOC117852217 | -
chorismate pyruvate-lyase (amino-accepting; anthranilate-forming) | Ammonia + Chorismate <=> H2O, water + Pyruvate + H+, proton + Anthranilate | chloroplast | 4.1.3.27 | LOC117838028 or LOC117838806 or LOC117862519 | -
(1S,2R)-1-C-(indol-3-yl)glycerol 3-phosphate D-glyceraldehyde-3-phosphate-lyase | Indoleglycerol phosphate <=> 2 H+, proton + Glyceraldehyde 3-phosphate + Indole | chloroplast | 4.2.1.20, 4.1.2.8 | (TSA1 and lcl_NC_048268.1_prot_XP_034600581.1_829) or (TSA1 and lcl_NC_048268.1_prot_XP_034600581.1_829) | -
N-(5-Phospho-beta-D-ribosyl)anthranilate ketol-isomerase | 3 H+, proton + N-(5-Phospho-D-ribosyl)anthranilate => 1-(2-Carboxyphenylamino)-1-deoxy-D-ribulose 5-phosphate | chloroplast | 5.3.1.24 | LOC117861349 | -
1-(2-Carboxyphenylamino)-1-deoxy-D-ribulose-5-phosphate carboxy-lyase(cyclizing) | 1-(2-Carboxyphenylamino)-1-deoxy-D-ribulose 5-phosphate => H2O, water + CO2, carbon dioxide + Indoleglycerol phosphate | chloroplast | 4.1.1.48 | LOC117861030 or LOC117864348 | -
L-serine hydro-lyase [adding 1-C-(indol-3-yl)glycerol 3-phosphate; L-tryptophan and glyceraldehyde-3-phosphate-forming] | Serine + Indoleglycerol phosphate => H2O, water + L-Tryptophan + 2 H+, proton + Glyceraldehyde 3-phosphate | chloroplast | 4.2.1.20 | (TSA1 and lcl_NC_048268.1_prot_XP_034600581.1_829) or (TSA1 and lcl_NC_048268.1_prot_XP_034600581.1_829) | -
AGN dehydratase | H+, proton + Arogenate => H2O, water + CO2, carbon dioxide + Phenylalanine | chloroplast | 4.2.1.91 | LOC117836772 or LOC117865254 | -
L-Phenylalanine:2-oxoglutarate aminotransferase | alpha-Ketoglutarate, 2-Oxoglutarate + Phenylalanine <=> Glutamate + Phenylpyruvate | chloroplast | 2.6.1.1, 2.6.1.9 | lcl_NC_048263.1_prot_XP_034577649.1_4085 | -
prephenate:NADP+ oxidoreductase(decarboxylating) | NADP+ + H+, proton + Prephenate => NADPH + CO2, carbon dioxide + 3-(4-Hydroxyphenyl)pyruvate | chloroplast | 1.3.1.13 | - | -
L-serine hydro-lyase (adding indole; L-tryptophan-forming) | Serine + Indole => H2O, water + L-Tryptophan | chloroplast | 4.2.1.20 | (TSA1 and lcl_NC_048268.1_prot_XP_034600581.1_829) or (TSA1 and lcl_NC_048268.1_prot_XP_034600581.1_829) | -
N-(5-Phospho-D-ribosyl)anthranilate:pyrophosphate phosphoribosyl-transferase | Diphosphate, Pyrophosphate + N-(5-Phospho-D-ribosyl)anthranilate <=> Anthranilate + 5-Phosphoribosyl 1-pyrophosphate | chloroplast | 2.4.2.18 | LOC117839081 | -
Chorismate pyruvate-lyase (amino-accepting) | Glutamine + Chorismate => Pyruvate + Glutamate + H+, proton + Anthranilate | chloroplast | 4.1.3.27 | (AT1G24807 and ASA2 and AT3G55870 and AT5G57890) or (lcl_NC_048271.1_prot_XP_034573784.1_1214 and ASA2 and AT3G55870 and AT5G57890) or (ASB1 and ASA2 and AT3G55870 and AT5G57890) or (AT1G24807 and ASA2 and ASA1 and AT5G57890) or (lcl_NC_048271.1_prot_XP_034573784.1_1214 and ASA2 and ASA1 and AT5G57890) or (ASB1 and ASA2 and ASA1 and AT5G57890) | -
Chorismate pyruvatemutase | Chorismate <=> Prephenate | chloroplast | 5.4.99.5 | - | -
L-arogenate:2-oxoglutarate aminotransferase | Oxaloacetate + Arogenate <=> Aspartate + Prephenate | chloroplast | 2.6.1.57, 2.6.1.78 | AAT | -

Subsystem: Phenylalanine, tyrosine and tryptophan biosynthesis